Galactose metabolism in Clostridium acidurici (strain ATCC 7906 / DSM 604 / KCTC 5404 / 9a)
Subsystem of Path2Models BMID000000142559, a genome-scale metabolic model of Clostridium acidurici (strain ATCC 7906 / DSM 604 / KCTC 5404 / 9a). It holds 5 reactions and 2 genes.
The model assigns no subsystems; reactions are grouped by the KEGG pathway of their KEGG reaction, so a group may be only a fragment of its pathway. Arrows are two-way because the pipeline did not curate directions.

1. ATP:D-tagatose-6-phosphate 1-phosphotransferase, EC 2.7.1.11, 2.7.1.144, 2.7.1.145, 2.7.1.56
   H(+) + D-tagatose 1,6-bisphosphate + ADP ⇌ ATP + D-tagatofuranose 6-phosphate(2-)  (intracellular)
   Genes: Curi_c20210
   KEGG R03236

2. CTP:D-Tagatose 6-phosphate 1-phosphotransferase, EC 2.7.1.11
   2 H(+) + D-tagatose 1,6-bisphosphate + CDP ⇌ CTP(3-) + D-tagatofuranose 6-phosphate(2-)  (intracellular)
   Genes: Curi_c20210
   KEGG R03237

3. UTP:D-Tagatose 6-phosphate 1-phosphotransferase, EC 2.7.1.11
   2 H(+) + D-tagatose 1,6-bisphosphate + UDP ⇌ UTP (3-) + D-tagatofuranose 6-phosphate(2-)  (intracellular)
   Genes: Curi_c20210
   KEGG R03238

4. ITP:D-Tagatose 6-phosphate 1-phosphotransferase, EC 2.7.1.11
   2 H(+) + D-tagatose 1,6-bisphosphate + IDP ⇌ ITP(3-) + D-tagatofuranose 6-phosphate(2-)  (intracellular)
   Genes: Curi_c20210
   KEGG R03239

5. UDP-glucose 4-epimerase, EC 5.1.3.2
   UDP-D-glucose(2-) ⇌ UDP-alpha-D-galactose  (intracellular)
   Genes: Curi_c25160
   KEGG R00291